Lactobacillus brevis strain G101 (Tjmoutinho/Lactobacillus): One carbon pool by folate
Organism: Levilactobacillus brevis
8 reactions and 5 genes.
The model file names no subsystems; reactions are grouped by the subsystem or pathway that their identifiers have in BiGG, VMH, KEGG or MetaCyc, so a group may be only a fragment of its pathway.

1. 5,10-methylenetetrahydrofolate:NADP+ oxidoreductase (rxn00907_c), EC 1.5.1.5
   NADP + 5-10-Methylenetetrahydrofolate <=> NADPH + 5-10-Methenyltetrahydrofolate  (cytosol)
   Genes: 1580__SBML_DOTqSBML_DOT__peg_._1005 and 1580__SBML_DOTqSBML_DOT__peg_._1005

2. 5,10-Methenyltetrahydrofolate 5-hydrolase(decyclizing) (rxn01211_c), EC 3.5.4.9
   H2O + 5-10-Methenyltetrahydrofolate <=> H+ + 10-Formyltetrahydrofolate  (cytosol)
   Genes: 1580__SBML_DOTqSBML_DOT__peg_._1156 or (1580__SBML_DOTqSBML_DOT__peg_._1005 and 1580__SBML_DOTqSBML_DOT__peg_._1005)

3. Formate:tetrahydrofolate ligase (ADP-forming) (rxn00690_c), EC 6.3.4.3
   ATP + Formate + Tetrahydrofolate <=> ADP + Phosphate + 10-Formyltetrahydrofolate  (cytosol)
   Genes: 1580__SBML_DOTqSBML_DOT__peg_._1156

4. 5-Formyltetrahydrofolate:L-glutamate N-formiminotransferase (rxn02283_c), EC 2.1.2.5
   L-Glutamate + 5-Formyltetrahydrofolate <=> H+ + Tetrahydrofolate + N-Formyl-L-glutamate  (cytosol)
   Genes: 1580__SBML_DOTqSBML_DOT__peg_._1018

5. 5,6,7,8-Tetrahydrofolate:NADP+ oxidoreductase (rxn00686_c), EC 1.5.1.3
   NADP + Tetrahydrofolate <=> NADPH + H+ + Dihydrofolate  (cytosol)
   Genes: 1580__SBML_DOTqSBML_DOT__peg_._1213

6. Dihydrofolate:NADP+ oxidoreductase (rxn01602_c), EC 1.5.1.3
   NADP + Dihydrofolate <=> NADPH + H+ + Folate  (cytosol)
   Genes: 1580__SBML_DOTqSBML_DOT__peg_._1213

7. 5-Formyltetrahydrofolate cyclo-ligase (ADP-forming) (rxn01653_c), EC 6.3.3.2
   ATP + 5-Formyltetrahydrofolate => ADP + Phosphate + 5-10-Methenyltetrahydrofolate  (cytosol)
   Genes: 1580__SBML_DOTqSBML_DOT__peg_._984

8. 5-methyltetrahydrofolate:NADP+ oxidoreductase (rxn00910_c), EC 1.5.1.20
   NADPH + H+ + 5-10-Methylenetetrahydrofolate => NADP + 5-Methyltetrahydrofolate  (cytosol)